# Homologous recombination - Pseudomonas aeruginosa PA38182
KEGG pathway paeu03440
Organism: Pseudomonas aeruginosa PA38182 (Prokaryotes > Bacteria > other Gammaproteobacteria > Pseudomonas)
Projected from a reference pathway through KEGG orthologs, so not all of it need apply to this organism.
Only part of this genome's gene assignments is listed here.
Class: Genetic Information Processing > Replication and repair

Genes:
pnp (BN889_05277): polynucleotide phosphorylase/polyadenylase [K00962; EC 2.7.7.8]
dnaB_1 (BN889_05467): replicative DNA helicase [K02314; EC 5.6.2.3]
BN889_07319: DNA helicase [K02314; EC 5.6.2.3]
dnaG (BN889_00669): DNA primase [K02316; EC 2.7.7.101]
polA (BN889_06103): DNA polymerase I [K02335; EC 2.7.7.7]
dnaE_1 (BN889_04030): DNA polymerase III subunit alpha [K02337; EC 2.7.7.7]
dnaE_2 (BN889_04031): DNA polymerase III subunit alpha [K02337; EC 2.7.7.7]
dnaN_1 (BN889_00027): DNA polymerase III subunit beta [K02338; EC 2.7.7.7]
dnaN_2 (BN889_00028): DNA polymerase III subunit beta [K02338; EC 2.7.7.7]
holC (BN889_04262): DNA polymerase III subunit chi [K02339; EC 2.7.7.7]
holA (BN889_04435): DNA polymerase III subunit delta [K02340; EC 2.7.7.7]
holB (BN889_03309): DNA polymerase III subunit delta' [K02341; EC 2.7.7.7]
dnaQ (BN889_01956): DNA polymerase III subunit epsilon [K02342; EC 2.7.7.7]
BN889_03584: DNA polymerase III subunit epsilon [K02342; EC 2.7.7.7]
ssb_1 (BN889_02142): single-stranded DNA-binding protein [K03111]
ssb_2 (BN889_04707): single-stranded DNA-binding protein [K03111]
BN889_06428: single-stranded DNA-binding protein [K03111]
BN889_06470: single-stranded DNA-binding protein [K03111]
BN889_07192: single-stranded DNA-binding protein [K03111]
BN889_06429: DNA topoisomerase III [K03169; EC 5.6.2.1]
BN889_06471: DNA topoisomerase III [K03169; EC 5.6.2.1]
BN889_04765: putative exonuclease [K03546]
sbcD (BN889_04764): DNA repair protein SbcD/Mre11 [K03547]
ruvA (BN889_01019): holliday junction DNA helicase RuvA [K03550]
ruvB_2 (BN889_01021): Holliday junction DNA helicase RuvB [K03551; EC 5.6.2.4]
recX (BN889_04004): regulatory protein [K03565]
recD (BN889_04766): exodeoxyribonuclease V subunit alpha [K03581; EC 3.1.11.5]
recB (BN889_04767): exodeoxyribonuclease V subunit beta [K03582; EC 3.1.11.5]
recC (BN889_04768): exodeoxyribonuclease V subunit gamma [K03583; EC 3.1.11.5]
recO (BN889_00797): DNA repair protein RecO (recombination protein O) [K03584]
recF (BN889_00029): DNA replication and repair protein RecF [K03629]
recN (BN889_05303): DNA repair protein RecN (Recombination protein N) [K03631]
recQ (BN889_03714): ATP-dependent DNA helicase RecQ [K03654; EC 5.6.2.4]
recG_2 (BN889_05930): ATP-dependent DNA helicase RecG [K03655; EC 5.6.2.4]
BN889_06842: carbon storage regulator related protein [K03655; EC 5.6.2.4]
uvrD (BN889_06049): DNA-dependent helicase II [K03657; EC 5.6.2.4]
BN889_07162: hypothetical protein [K03657; EC 5.6.2.4]
priA (BN889_05608): primosome assembly protein PriA [K04066; EC 5.6.2.4]
recR (BN889_01639): recombination protein RecR [K06187]
recJ (BN889_04119): single-stranded-DNA-specific exonuclease [K07462; EC 3.1.-.-]
